Glutamate metabolism in Escherichia coli KTE169
Subsystem of AGORA2 Escherichia coli KTE169, a genome-scale metabolic model of Escherichia coli KTE169, version 2.01. It holds 12 reactions and 21 genes.

reaction | equation | compartment | EC | gene rule | PMID
D-Glutamate hydro-lyase (cyclizing) | D-Glutamate ⇌ 5-Oxo-D-proline + H2O | cytosol | - | A31M_RS07400 | -
glutamate racemase | D-Glutamate ⇌ L-glutamate | cytosol | 5.1.1.3 | 1182736.3.4430.peg | -
4-aminobutyrate transaminase | 4-Aminobutanoate + 2-Oxoglutarate ⇌ L-glutamate + Succinic semialdehyde | cytosol | 2.6.1.19 | A31M_RS07280 | -
L-Alanine Transaminase | 2-Oxoglutarate + L-alanine ⇌ L-glutamate + Pyruvate | cytosol | 2.6.1.2 | 1182736.3.2555.peg | -
ATP:L-glutamate 1-phosphotransferase | ATP + L-glutamate + H+ ⇌ ADP + L-Glutamyl 1-phosphate | cytosol | - | A31M_RS05950 or WP_000111269.1 | -
Glutamine Synthetase | ATP + L-glutamate + Ammonium → ADP + L-glutamine + H+ + phosphate | cytosol | 6.3.1.2 | 1182736.3.4326_18.peg | -
glutaminase | L-glutamine + H2O → L-glutamate + Ammonium | cytosol | 1.4.1.13, 1.4.7.1, 3.5.1.2, 3.5.1.38, 4.3.3.6, 6.3.4.2, 6.3.5.2, 6.3.5.4, 6.3.5.5 | 1182736.3.1720.peg or 1182736.3.571.peg | -
Glutamate Decarboxylase | L-glutamate + H+ → 4-Aminobutanoate + CO2 | cytosol | 4.1.1.15 | (A31M_RS13100 or A31M_RS02355) or (WP_001295380.1 or WP_000978629.1) | -
L-Glutamate:NADP+ oxidoreductase (transaminating) | 2 L-glutamate + NADP+ ⇌ 2-Oxoglutarate + L-glutamine + H+ + NADPH | cytosol | 1.4.1.13 | (A31M_RS03910 or A31M_RS07340) and A31M_RS03915 | -
glutamate synthase (NADH2) | 2-Oxoglutarate + L-glutamine + H+ + NADH → 2 L-glutamate + NAD+ | cytosol | 1.4.1.13 | 1182736.3.2707_2.peg or 1182736.3.2892_2.peg or 1182736.3.3626_1.peg or 1182736.3.3627_2.peg | -
1-pyrroline-5-carboxylate dehydrogenase | 1-Pyrroline-5-carboxylate + 2 H2O + NAD+ → L-glutamate + H+ + NADH | cytosol | 1.5.1.12 | A31M_RS15605 | -
1-pyrroline-5-carboxylate dehydrogenase | L-Glutamate 5-semialdehyde + H2O + NAD+ → L-glutamate + 2 H+ + NADH | cytosol | 1.5.1.12 | A31M_RS15605 | -